Oscillatoria-nigro-viridis (paromita98/RECONSTRUCTION-OF-GENOME-SCALE-METABOLIC-MODEL): UDP-N-acetyl-D-glucosamine biosynthesis II
Organism: an organism or community that the file does not name
12 reactions and 3 genes.

- D-Glucose + ATP => H+ + ADP + D-glucose-6-phosphate in the cytosol. ATP:D-glucose 6-phosphotransferase (EC 2.7.1.1, 2.7.1.2), no gene assigned.
- D-glucose-6-phosphate <=> D-fructose-6-phosphate in the cytosol. D-glucose-6-phosphate aldose-ketose-isomerase (EC 5.3.1.9), encoded by NC_019729_1_5842249_5843790.
- L-Glutamine + D-fructose-6-phosphate <=> L-Glutamate + D-Glucosamine phosphate in the cytosol. L-glutamine:D-fructose-6-phosphate isomerase (deaminating) (EC 2.6.1.16, 5.3.1.19), encoded by NC_019729_1_2590315_2592234.
- L-Glutamine + 6-O-phosphonato-beta-D-fructofuranose <=> L-Glutamate + D-Glucosamine phosphate in the cytosol. L-glutamine:D-fructose-6-phosphate isomerase (deaminating) (EC 2.6.1.16, 5.3.1.19), encoded by NC_019729_1_2590315_2592234.
- Acetyl-CoA + D-Glucosamine phosphate => H+ + CoA + N-Acetyl-D-glucosamine 6-phosphate in the cytosol. Acetyl-CoA:D-glucosamine-6-phosphate N-acetyltransferase (EC 2.3.1.4), no gene assigned.
- N-Acetyl-D-glucosamine 6-phosphate <=> N-Acetyl-D-glucosamine1-phosphate in the cytosol. N-Acetyl-D-glucosamine 1-phosphate 1,6-phosphomutase (EC 5.4.2.3, 2.7.5.2), no gene assigned.
- UTP + N-Acetyl-D-glucosamine1-phosphate <=> PPi + UDP-N-acetylglucosamine in the cytosol. UTP:N-acetyl-alpha-D-glucosamine-1-phosphate uridylyltransferase (EC 2.7.7.23), encoded by NC_019729_1_4884806_4883436.
- beta-D-Glucose 6-phosphate <=> D-fructose-6-phosphate in the cytosol. beta-D-Glucose 6-phosphate ketol-isomerase (EC 5.3.1.9), encoded by NC_019729_1_5842249_5843790.
- D-glucose-6-phosphate <=> beta-D-Glucose 6-phosphate in the cytosol. alpha-D-Glucose 6-phosphate ketol-isomerase (EC 5.3.1.9), encoded by NC_019729_1_5842249_5843790.
- ATP + beta-D-Glucose => H+ + ADP + beta-D-Glucose 6-phosphate in the cytosol. ATP:beta-D-glucose 6-phosphotransferase (EC 2.7.1.1, 2.7.1.2), no gene assigned.
- ATP + ALPHA-D-GLUCOSE => H+ + ADP + 6-O-phosphonato-alpha-D-glucopyranose in the cytosol. ATP:alpha-D-glucose 6-phosphotransferase (EC 2.7.1.1, 2.7.1.2), no gene assigned.
- 6-O-phosphonato-alpha-D-glucopyranose <=> 6-O-phosphonato-beta-D-fructofuranose in the cytosol. alpha-D-Glucose 6-phosphate ketol-isomerase (EC 5.3.1.9), encoded by NC_019729_1_5842249_5843790.